# Cardiolipin Biosynthesis CL(i-14:0/18:0/i-20:0/22:0) (SMP0698357)

Organism: Rattus norvegicus
Category: Metabolite Pathway / Metabolic
Propagated by homology from SMP0240312

## Summary
Cardiolipin (CL) is an important component of the inner mitochondrial membrane where it constitutes about 20% of the total lipid composition. It is essential for the optimal function of numerous enzymes that are involved in mitochondrial energy metabolism (Wikipedia). Cardiolipin biosynthesis occurs mainly in the mitochondria, but there also exists an alternative synthesis route for CDP-diacylglycerol that takes place in the endoplasmic reticulum. This second route may supplement this pathway. All membrane-localized enzymes are coloured dark green in the image. First, dihydroxyacetone phosphate (or glycerone phosphate) from glycolysis is used by the cytosolic enzyme glycerol-3-phosphate dehydrogenase [NAD(+)] to synthesize sn-glycerol 3-phosphate. Second, the mitochondrial outer membrane enzyme glycerol-3-phosphate acyltransferase esterifies an acyl-group to the sn-1 position of sn-glycerol 3-phosphate to form 1-acyl-sn-glycerol 3-phosphate (lysophosphatidic acid or LPA). Third, the enzyme 1-acyl-sn-glycerol-3-phosphate acyltransferase converts LPA into phosphatidic acid (PA or 1,2-diacyl-sn-glycerol 3-phosphate) by esterifying an acyl-group to the sn-2 position of the glycerol backbone. PA is then transferred to the inner mitochondrial membrane to continue cardiolipin synthesis. Fourth, magnesium-dependent phosphatidate cytidylyltransferase catalyzes the conversion of PA into CDP-diacylglycerol. Fifth, CDP-diacylglycerol--glycerol-3-phosphate 3-phosphatidyltransferase synthesizes phosphatidylglycerophosphate (PGP). Sixth, phosphatidylglycerophosphatase and protein-tyrosine phosphatase dephosphorylates PGP to form phosphatidylglycerol (PG). Last, cardiolipin synthase catalyzes the synthesis of cardiolipin by transferring a phosphatidyl group from a second CDP-diacylglycerol to PG. It requires a divalent metal cation cofactor.

## References
PMID 15057822, PMID 22673903, PMID 15489334, PMID 15632090